One carbon pool by folate in Streptococcus sobrinus
Subsystem of 1310.5 (emmamglass/ProbioticsAndWomensHealth), a genome-scale metabolic model of Streptococcus sobrinus. It holds 14 reactions and 10 genes.
The model file names no subsystems; reactions are grouped by the subsystem or pathway that their identifiers have in BiGG, VMH, KEGG or MetaCyc, so a group may be only a fragment of its pathway.
Identifiers like lcn:C270_04450 are KEGG genes, often of other species, which seem to stand in for this genome's matching genes.

- ATP + 5-Formyltetrahydrofolate → ADP + 5-10-Methenyltetrahydrofolate + Phosphate in the cytosol. 5-Formyltetrahydrofolate Cyclo-Ligase (EC 6.3.3.2), encoded by lcn:C270_04450 or ssob:DK181_10070 or rum:CK1_06990.
- N-Formyl-GAR + 2 H+ + Tetrahydrofolate ⇌ GAR + H2O + 5-10-Methenyltetrahydrofolate in the cytosol. N2-Formyl-N1-(5-phospho-D-ribosyl)glycinamide formyltransferase (EC 2.1.2.2), encoded by ssob:DK181_00310.
- H+ + 10-Formyltetrahydrofolate ⇌ H2O + 5-10-Methenyltetrahydrofolate in the cytosol. Methenyltetrahydrofolate Cyclohydrolase (EC 3.5.4.9), encoded by ssob:DK181_08045.
- NADPH + 5-10-Methenyltetrahydrofolate ⇌ NADP + 5-10-Methylenetetrahydrofolate in the cytosol. Methylenetetrahydrofolate Dehydrogenase (Nadp+) (EC 1.5.1.5), encoded by ssob:DK181_08045.
- NADH + H+ + 5-10-Methylenetetrahydrofolate ⇌ 5-Methyltetrahydrofolate + NAD in the cytosol. 5-Methyltetrahydrofolate:Nad+ Oxidoreductase (EC 1.5.1.20), encoded by sags:SaSA20_1663.
- NADPH + H+ + 5-10-Methylenetetrahydrofolate ⇌ NADP + 5-Methyltetrahydrofolate in the cytosol. 5,10-methylenetetrahydrofolate reductase (FADH)-(NADP) (EC 1.5.1.20), encoded by sags:SaSA20_1663.
- 10-Formyltetrahydrofolate + L-Methionyl-tRNA ⇌ Tetrahydrofolate + N-Formylmethionyl-tRNA + H+ in the cytosol. 10-Formyltetrahydrofolate:L-methionyl-tRNA N-formyltransferase (EC 2.1.2.9), encoded by eat:EAT1b_2867 or ssob:DK181_08910.
- ATP + Formate + Tetrahydrofolate ⇌ ADP + Phosphate + 10-Formyltetrahydrofolate in the cytosol. Formate--Tetrahydrofolate Ligase (EC 6.3.4.3), encoded by ssob:DK181_06190.
- Folate + 2 NADPH + 2 H+ ⇌ 2 NADP + Tetrahydrofolate in the cytosol. 5,6,7,8-Tetrahydrofolate:Nadp+ Oxidoreductase (EC 1.5.1.3), encoded by ssob:DK181_05740.
- NADP + Tetrahydrofolate ⇌ NADPH + H+ + Dihydrofolate in the cytosol. 5,6,7,8-tetrahydrofolate:NADP+ oxidoreductase (EC 1.5.1.3), encoded by ssob:DK181_05740.
- NAD + Dihydrofolate ⇌ NADH + H+ + Folate in the cytosol. Dihydrofolate:NAD+ oxidoreductase (EC 1.5.1.3), encoded by ssob:DK181_05740.
- 2 NAD + Tetrahydrofolate ⇌ 2 NADH + 2 H+ + Folate in the cytosol. 5,6,7,8-Tetrahydrofolate:NAD+ oxidoreductase (EC 1.5.1.3), encoded by ssob:DK181_05740.
- NADP + Dihydrofolate ⇌ NADPH + H+ + Folate in the cytosol. Dihydrofolate:NADP+ oxidoreductase (EC 1.5.1.3), encoded by ssob:DK181_05740.
- NADH + H+ + Dihydrofolate ⇌ NAD + Tetrahydrofolate in the cytosol. 5,6,7,8-Tetrahydrofolate:NAD+ oxidoreductase (EC 1.5.1.3), encoded by ssob:DK181_05740.

Genes: lcn:C270_04450, ssob:DK181_10070, rum:CK1_06990, eat:EAT1b_2867, ssob:DK181_08910, ssob:DK181_00310, sags:SaSA20_1663, ssob:DK181_08045, ssob:DK181_06190, ssob:DK181_05740